Sulfur metabolism in Propionibacterium acnes KPA171202
Subsystem of AGORA 1.03 Propionibacterium acnes KPA171202, a genome-scale metabolic model of Propionibacterium acnes KPA171202. It holds 4 reactions and 5 genes.

1. Dimethyl sulfoxide reductase (2-demethylmenaquinone) (DMSORdmq)
   2-Demethylmenaquinol 8 [cytosol] + Dimethyl sulfoxide [extracellular space] => 2-Demethylmenaquinone 8 [cytosol] + Dimethyl sulfide [extracellular space] + H2O [extracellular space]
   Genes: 267747.1.peg.503 and 267747.1.peg.504 and 267747.1.peg.505

2. Dimethyl sulfoxide reductase (Menaquinol) (DMSORmq)
   Dimethyl sulfoxide [extracellular space] + Menaquinol 8 [cytosol] => Dimethyl sulfide [extracellular space] + H2O [extracellular space] + Menaquinone 8 [cytosol]
   Genes: 267747.1.peg.503 and 267747.1.peg.504 and 267747.1.peg.505

3. Thioredoxin reductase (EC 1.8.1.9) (TRDRr)
   H+ + NADPH + Oxidized thioredoxin <=> NADP+ + Reduced thioredoxin  (cytosol)
   Genes: g.580.peg.1221

4. Thiosulfate thiol sulfurtransferase (TSULST)
   2 Reduced glutathione + thiosulfate(2-) <=> Oxidized glutathione + Hydrogen sulfide + Sulfite  (cytosol)
   Genes: g.580.peg.797